Lysine metabolism in an organism or community that the file does not name
Subsystem of SRR9275390.asm1 (Gibbons-Lab/2021_microbiome_course_data), a genome-scale metabolic model of an organism or community that the file does not name. It holds 3 reactions and 4 genes.
The model file names no subsystems; reactions are grouped by the subsystem or pathway that their identifiers have in BiGG, VMH, KEGG or MetaCyc, so a group may be only a fragment of its pathway.

1. L-aminoadipate-semialdehyde dehydrogenase (NADH) (AASAD3), EC 1.2.1.31
   L 2 Aminoadipate 6 semialdehyde + H2O + NAD+ → L 2 Aminoadipate + 2 H+ + NADH  (cytosol)

2. 2 aminoadipate transaminase (AATA), EC 2.6.1.39
   2 Oxoadipate + L-Glutamate ⇌ L 2 Aminoadipate + 2-Oxoglutarate  (cytosol)
   Genes: k141_16_21 or k141_29_10 or k141_39_76

3. Glutaryl-CoA synthetase (GLCOAS), EC 6.2.1.6
   ATP + CoA + Glutarate → ADP + Glutaryl-CoA mitochondria + Phosphate  (cytosol)
   Genes: k141_39_13